Cardiolipin Biosynthesis CL(18:0/22:5(7Z,10Z,13Z,16Z,19Z)/20:2(11Z,14Z)/20:2(11Z,14Z)) (SMP0651439)

Organism: Rattus norvegicus
Category: Metabolite Pathway / Metabolic
Propagated by homology from S

Description
Cardiolipin (CL) is an important component of the inner mitochondrial membrane where it constitutes about 20% of the total lipid composition. It is essential for the optimal function of numerous enzymes that are involved in mitochondrial energy metabolism (Wikipedia). Cardiolipin biosynthesis occurs mainly in the mitochondria, but there also exists an alternative synthesis route for CDP-diacylglycerol that takes place in the endoplasmic reticulum. This second route may supplement this pathway. All membrane-localized enzymes are coloured dark green in the image. First, dihydroxyacetone phosphate (or glycerone phosphate) from glycolysis is used by the cytosolic enzyme glycerol-3-phosphate dehydrogenase [NAD(+)] to synthesize sn-glycerol 3-phosphate. Second, the mitochondrial outer membrane enzyme glycerol-3-phosphate acyltransferase esterifies an acyl-group to the sn-1 position of sn-glycerol 3-phosphate to form 1-acyl-sn-glycerol 3-phosphate (lysophosphatidic acid or LPA). Third, the enzyme 1-acyl-sn-glycerol-3-phosphate acyltransferase converts LPA into phosphatidic acid (PA or 1,2-diacyl-sn-glycerol 3-phosphate) by esterifying an acyl-group to the sn-2 position of the glycerol backbone. PA is then transferred to the inner mitochondrial membrane to continue cardiolipin synthesis. Fourth, magnesium-dependent phosphatidate cytidylyltransferase catalyzes the conversion of PA into CDP-diacylglycerol. Fifth, CDP-diacylglycerol--glycerol-3-phosphate 3-phosphatidyltransferase synthesizes phosphatidylglycerophosphate (PGP). Sixth, phosphatidylglycerophosphatase and protein-tyrosine phosphatase dephosphorylates PGP to form phosphatidylglycerol (PG). Last, cardiolipin synthase catalyzes the synthesis of cardiolipin by transferring a phosphatidyl group from a second CDP-diacylglycerol to PG. It requires a divalent metal cation cofactor.

References
PMID 15057822, PMID 22673903, PMID 15489334, PMID 15632090